Transport in an organism or community that the file does not name (part 14 of 67)
Subsystem of HepG2_ecModel (SysBioChalmers/EnzymeConstrained_humanModels), a genome-scale metabolic model of an organism or community that the file does not name. It holds 14305 reactions and 619 genes.
The model file names no subsystems; reactions are grouped by the subsystem or pathway that their identifiers have in BiGG, VMH, KEGG or MetaCyc, so a group may be only a fragment of its pathway.

3002. (No2) (HMR_0361No2)
   0.000231481 prot_O95573 [extracellular] + pmet_HMR_0361 [cytosol] → ATP [cytosol] + CoA [cytosol] + EPA [cytosol]

3003. (No3) (HMR_0361No3)
   0.000231481 prot_O14975 [extracellular] + pmet_HMR_0361 [cytosol] → ATP [cytosol] + CoA [cytosol] + EPA [cytosol]

3004. (No4) (HMR_0361No4)
   0.000231481 prot_P33121 [extracellular] + pmet_HMR_0361 [cytosol] → ATP [cytosol] + CoA [cytosol] + EPA [cytosol]

3005. (No5) (HMR_0361No5)
   0.000231481 prot_Q9UKU0 [extracellular] + pmet_HMR_0361 [cytosol] → ATP [cytosol] + CoA [cytosol] + EPA [cytosol]

3006. (No6) (HMR_0361No6)
   0.000231481 prot_Q9ULC5 [extracellular] + pmet_HMR_0361 [cytosol] → ATP [cytosol] + CoA [cytosol] + EPA [cytosol]

3007. (No1) (HMR_0365No1)
   0.000231481 prot_O60488 [extracellular] + pmet_HMR_0365 [cytosol] → ATP [cytosol] + CoA [cytosol] + DPA [cytosol]

3008. (No2) (HMR_0365No2)
   0.000231481 prot_O95573 [extracellular] + pmet_HMR_0365 [cytosol] → ATP [cytosol] + CoA [cytosol] + DPA [cytosol]

3009. (No3) (HMR_0365No3)
   0.000231481 prot_O14975 [extracellular] + pmet_HMR_0365 [cytosol] → ATP [cytosol] + CoA [cytosol] + DPA [cytosol]

3010. (No4) (HMR_0365No4)
   0.000231481 prot_P33121 [extracellular] + pmet_HMR_0365 [cytosol] → ATP [cytosol] + CoA [cytosol] + DPA [cytosol]

3011. (No5) (HMR_0365No5)
   0.000231481 prot_Q9UKU0 [extracellular] + pmet_HMR_0365 [cytosol] → ATP [cytosol] + CoA [cytosol] + DPA [cytosol]

3012. (No6) (HMR_0365No6)
   0.000231481 prot_Q9ULC5 [extracellular] + pmet_HMR_0365 [cytosol] → ATP [cytosol] + CoA [cytosol] + DPA [cytosol]

3013. (No1) (HMR_0369No1)
   0.00957854 prot_O60488 [extracellular] + pmet_HMR_0369 [cytosol] → (9Z,12Z,15Z,18Z,21Z)-tetracosapentaenoyl-CoA [cytosol] + AMP [cytosol] + PPi [cytosol]

3014. (No2) (HMR_0369No2)
   0.00957854 prot_O95573 [extracellular] + pmet_HMR_0369 [cytosol] → (9Z,12Z,15Z,18Z,21Z)-tetracosapentaenoyl-CoA [cytosol] + AMP [cytosol] + PPi [cytosol]

3015. (No3) (HMR_0369No3)
   0.00957854 prot_O14975 [extracellular] + pmet_HMR_0369 [cytosol] → (9Z,12Z,15Z,18Z,21Z)-tetracosapentaenoyl-CoA [cytosol] + AMP [cytosol] + PPi [cytosol]

3016. (No4) (HMR_0369No4)
   0.00957854 prot_P33121 [extracellular] + pmet_HMR_0369 [cytosol] → (9Z,12Z,15Z,18Z,21Z)-tetracosapentaenoyl-CoA [cytosol] + AMP [cytosol] + PPi [cytosol]

3017. (No5) (HMR_0369No5)
   0.00957854 prot_Q9UKU0 [extracellular] + pmet_HMR_0369 [cytosol] → (9Z,12Z,15Z,18Z,21Z)-tetracosapentaenoyl-CoA [cytosol] + AMP [cytosol] + PPi [cytosol]

3018. (No6) (HMR_0369No6)
   0.00957854 prot_Q9ULC5 [extracellular] + pmet_HMR_0369 [cytosol] → (9Z,12Z,15Z,18Z,21Z)-tetracosapentaenoyl-CoA [cytosol] + AMP [cytosol] + PPi [cytosol]

3019. (No1) (HMR_0373No1)
   0.00957854 prot_O60488 [extracellular] + pmet_HMR_0373 [cytosol] → (6Z,9Z,12Z,15Z,18Z,21Z)-tetracosahexaenoyl-CoA [cytosol] + AMP [cytosol] + PPi [cytosol]

3020. (No2) (HMR_0373No2)
   0.00957854 prot_O95573 [extracellular] + pmet_HMR_0373 [cytosol] → (6Z,9Z,12Z,15Z,18Z,21Z)-tetracosahexaenoyl-CoA [cytosol] + AMP [cytosol] + PPi [cytosol]

3021. (No3) (HMR_0373No3)
   0.00957854 prot_O14975 [extracellular] + pmet_HMR_0373 [cytosol] → (6Z,9Z,12Z,15Z,18Z,21Z)-tetracosahexaenoyl-CoA [cytosol] + AMP [cytosol] + PPi [cytosol]

3022. (No4) (HMR_0373No4)
   0.00957854 prot_P33121 [extracellular] + pmet_HMR_0373 [cytosol] → (6Z,9Z,12Z,15Z,18Z,21Z)-tetracosahexaenoyl-CoA [cytosol] + AMP [cytosol] + PPi [cytosol]

3023. (No5) (HMR_0373No5)
   0.00957854 prot_Q9UKU0 [extracellular] + pmet_HMR_0373 [cytosol] → (6Z,9Z,12Z,15Z,18Z,21Z)-tetracosahexaenoyl-CoA [cytosol] + AMP [cytosol] + PPi [cytosol]

3024. (No6) (HMR_0373No6)
   0.00957854 prot_Q9ULC5 [extracellular] + pmet_HMR_0373 [cytosol] → (6Z,9Z,12Z,15Z,18Z,21Z)-tetracosahexaenoyl-CoA [cytosol] + AMP [cytosol] + PPi [cytosol]

3025. (No1) (HMR_0377No1)
   0.000231481 prot_O60488 [extracellular] + pmet_HMR_0377 [cytosol] → ATP [cytosol] + CoA [cytosol] + DHA [cytosol]

3026. (No2) (HMR_0377No2)
   0.000231481 prot_O95573 [extracellular] + pmet_HMR_0377 [cytosol] → ATP [cytosol] + CoA [cytosol] + DHA [cytosol]

3027. (No3) (HMR_0377No3)
   0.000231481 prot_O14975 [extracellular] + pmet_HMR_0377 [cytosol] → ATP [cytosol] + CoA [cytosol] + DHA [cytosol]

3028. (No4) (HMR_0377No4)
   0.000231481 prot_P33121 [extracellular] + pmet_HMR_0377 [cytosol] → ATP [cytosol] + CoA [cytosol] + DHA [cytosol]

3029. (No5) (HMR_0377No5)
   0.000231481 prot_Q9UKU0 [extracellular] + pmet_HMR_0377 [cytosol] → ATP [cytosol] + CoA [cytosol] + DHA [cytosol]

3030. (No6) (HMR_0377No6)
   0.000231481 prot_Q9ULC5 [extracellular] + pmet_HMR_0377 [cytosol] → ATP [cytosol] + CoA [cytosol] + DHA [cytosol]

3031. (No1) (HMR_0381No1)
   0.00957854 prot_O60488 [extracellular] + pmet_HMR_0381 [cytosol] → (11Z,14Z,17Z)-eicosatrienoyl-CoA [cytosol] + AMP [cytosol] + PPi [cytosol]

3032. (No2) (HMR_0381No2)
   0.00957854 prot_O95573 [extracellular] + pmet_HMR_0381 [cytosol] → (11Z,14Z,17Z)-eicosatrienoyl-CoA [cytosol] + AMP [cytosol] + PPi [cytosol]

3033. (No3) (HMR_0381No3)
   0.00957854 prot_O14975 [extracellular] + pmet_HMR_0381 [cytosol] → (11Z,14Z,17Z)-eicosatrienoyl-CoA [cytosol] + AMP [cytosol] + PPi [cytosol]

3034. (No4) (HMR_0381No4)
   0.00957854 prot_P33121 [extracellular] + pmet_HMR_0381 [cytosol] → (11Z,14Z,17Z)-eicosatrienoyl-CoA [cytosol] + AMP [cytosol] + PPi [cytosol]

3035. (No5) (HMR_0381No5)
   0.00957854 prot_Q9UKU0 [extracellular] + pmet_HMR_0381 [cytosol] → (11Z,14Z,17Z)-eicosatrienoyl-CoA [cytosol] + AMP [cytosol] + PPi [cytosol]

3036. (No6) (HMR_0381No6)
   0.00957854 prot_Q9ULC5 [extracellular] + pmet_HMR_0381 [cytosol] → (11Z,14Z,17Z)-eicosatrienoyl-CoA [cytosol] + AMP [cytosol] + PPi [cytosol]

3037. (No1) (HMR_0385No1)
   0.00957854 prot_O60488 [extracellular] + pmet_HMR_0385 [cytosol] → 13,16,19-docosatrienoyl-CoA [cytosol] + AMP [cytosol] + PPi [cytosol]

3038. (No2) (HMR_0385No2)
   0.00957854 prot_O95573 [extracellular] + pmet_HMR_0385 [cytosol] → 13,16,19-docosatrienoyl-CoA [cytosol] + AMP [cytosol] + PPi [cytosol]

3039. (No3) (HMR_0385No3)
   0.00957854 prot_O14975 [extracellular] + pmet_HMR_0385 [cytosol] → 13,16,19-docosatrienoyl-CoA [cytosol] + AMP [cytosol] + PPi [cytosol]

3040. (No4) (HMR_0385No4)
   0.00957854 prot_P33121 [extracellular] + pmet_HMR_0385 [cytosol] → 13,16,19-docosatrienoyl-CoA [cytosol] + AMP [cytosol] + PPi [cytosol]

3041. (No5) (HMR_0385No5)
   0.00957854 prot_Q9UKU0 [extracellular] + pmet_HMR_0385 [cytosol] → 13,16,19-docosatrienoyl-CoA [cytosol] + AMP [cytosol] + PPi [cytosol]

3042. (No6) (HMR_0385No6)
   0.00957854 prot_Q9ULC5 [extracellular] + pmet_HMR_0385 [cytosol] → 13,16,19-docosatrienoyl-CoA [cytosol] + AMP [cytosol] + PPi [cytosol]

3043. (No1) (HMR_0389No1)
   0.00957854 prot_O60488 [extracellular] + pmet_HMR_0389 [cytosol] → 10,13,16,19-docosatetraenoyl-CoA [cytosol] + AMP [cytosol] + PPi [cytosol]

3044. (No2) (HMR_0389No2)
   0.00957854 prot_O95573 [extracellular] + pmet_HMR_0389 [cytosol] → 10,13,16,19-docosatetraenoyl-CoA [cytosol] + AMP [cytosol] + PPi [cytosol]

3045. (No3) (HMR_0389No3)
   0.00957854 prot_O14975 [extracellular] + pmet_HMR_0389 [cytosol] → 10,13,16,19-docosatetraenoyl-CoA [cytosol] + AMP [cytosol] + PPi [cytosol]

3046. (No4) (HMR_0389No4)
   0.00957854 prot_P33121 [extracellular] + pmet_HMR_0389 [cytosol] → 10,13,16,19-docosatetraenoyl-CoA [cytosol] + AMP [cytosol] + PPi [cytosol]

3047. (No5) (HMR_0389No5)
   0.00957854 prot_Q9UKU0 [extracellular] + pmet_HMR_0389 [cytosol] → 10,13,16,19-docosatetraenoyl-CoA [cytosol] + AMP [cytosol] + PPi [cytosol]

3048. (No6) (HMR_0389No6)
   0.00957854 prot_Q9ULC5 [extracellular] + pmet_HMR_0389 [cytosol] → 10,13,16,19-docosatetraenoyl-CoA [cytosol] + AMP [cytosol] + PPi [cytosol]

3049. (No1) (HMR_0393No1)
   0.00957854 prot_O60488 [extracellular] + pmet_HMR_0393 [cytosol] → 12,15,18,21-tetracosatetraenoyl-CoA [cytosol] + AMP [cytosol] + PPi [cytosol]

3050. (No2) (HMR_0393No2)
   0.00957854 prot_O95573 [extracellular] + pmet_HMR_0393 [cytosol] → 12,15,18,21-tetracosatetraenoyl-CoA [cytosol] + AMP [cytosol] + PPi [cytosol]

3051. (No3) (HMR_0393No3)
   0.00957854 prot_O14975 [extracellular] + pmet_HMR_0393 [cytosol] → 12,15,18,21-tetracosatetraenoyl-CoA [cytosol] + AMP [cytosol] + PPi [cytosol]

3052. (No4) (HMR_0393No4)
   0.00957854 prot_P33121 [extracellular] + pmet_HMR_0393 [cytosol] → 12,15,18,21-tetracosatetraenoyl-CoA [cytosol] + AMP [cytosol] + PPi [cytosol]

3053. (No5) (HMR_0393No5)
   0.00957854 prot_Q9UKU0 [extracellular] + pmet_HMR_0393 [cytosol] → 12,15,18,21-tetracosatetraenoyl-CoA [cytosol] + AMP [cytosol] + PPi [cytosol]

3054. (No6) (HMR_0393No6)
   0.00957854 prot_Q9ULC5 [extracellular] + pmet_HMR_0393 [cytosol] → 12,15,18,21-tetracosatetraenoyl-CoA [cytosol] + AMP [cytosol] + PPi [cytosol]

3055. (No1) (HMR_0397No1)
   0.000231481 prot_O60488 [extracellular] + pmet_HMR_0397 [cytosol] → ATP [cytosol] + CoA [cytosol] + linoleate [cytosol]

3056. (No2) (HMR_0397No2)
   0.000231481 prot_O95573 [extracellular] + pmet_HMR_0397 [cytosol] → ATP [cytosol] + CoA [cytosol] + linoleate [cytosol]

3057. (No3) (HMR_0397No3)
   0.000231481 prot_O14975 [extracellular] + pmet_HMR_0397 [cytosol] → ATP [cytosol] + CoA [cytosol] + linoleate [cytosol]

3058. (No4) (HMR_0397No4)
   0.000231481 prot_P33121 [extracellular] + pmet_HMR_0397 [cytosol] → ATP [cytosol] + CoA [cytosol] + linoleate [cytosol]

3059. (No5) (HMR_0397No5)
   0.000231481 prot_Q9UKU0 [extracellular] + pmet_HMR_0397 [cytosol] → ATP [cytosol] + CoA [cytosol] + linoleate [cytosol]

3060. (No6) (HMR_0397No6)
   0.000231481 prot_Q9ULC5 [extracellular] + pmet_HMR_0397 [cytosol] → ATP [cytosol] + CoA [cytosol] + linoleate [cytosol]

3061. (No1) (HMR_0401No1)
   0.000231481 prot_O60488 [extracellular] + pmet_HMR_0401 [cytosol] → ATP [cytosol] + CoA [cytosol] + gamma-linolenate [cytosol]

3062. (No2) (HMR_0401No2)
   0.000231481 prot_O95573 [extracellular] + pmet_HMR_0401 [cytosol] → ATP [cytosol] + CoA [cytosol] + gamma-linolenate [cytosol]

3063. (No3) (HMR_0401No3)
   0.000231481 prot_O14975 [extracellular] + pmet_HMR_0401 [cytosol] → ATP [cytosol] + CoA [cytosol] + gamma-linolenate [cytosol]

3064. (No4) (HMR_0401No4)
   0.000231481 prot_P33121 [extracellular] + pmet_HMR_0401 [cytosol] → ATP [cytosol] + CoA [cytosol] + gamma-linolenate [cytosol]

3065. (No5) (HMR_0401No5)
   0.000231481 prot_Q9UKU0 [extracellular] + pmet_HMR_0401 [cytosol] → ATP [cytosol] + CoA [cytosol] + gamma-linolenate [cytosol]

3066. (No6) (HMR_0401No6)
   0.000231481 prot_Q9ULC5 [extracellular] + pmet_HMR_0401 [cytosol] → ATP [cytosol] + CoA [cytosol] + gamma-linolenate [cytosol]

3067. (No1) (HMR_0405No1)
   0.000231481 prot_O60488 [extracellular] + pmet_HMR_0405 [cytosol] → ATP [cytosol] + CoA [cytosol] + dihomo-gamma-linolenate [cytosol]

3068. (No2) (HMR_0405No2)
   0.000231481 prot_O95573 [extracellular] + pmet_HMR_0405 [cytosol] → ATP [cytosol] + CoA [cytosol] + dihomo-gamma-linolenate [cytosol]

3069. (No3) (HMR_0405No3)
   0.000231481 prot_O14975 [extracellular] + pmet_HMR_0405 [cytosol] → ATP [cytosol] + CoA [cytosol] + dihomo-gamma-linolenate [cytosol]

3070. (No4) (HMR_0405No4)
   0.000231481 prot_P33121 [extracellular] + pmet_HMR_0405 [cytosol] → ATP [cytosol] + CoA [cytosol] + dihomo-gamma-linolenate [cytosol]

3071. (No5) (HMR_0405No5)
   0.000231481 prot_Q9UKU0 [extracellular] + pmet_HMR_0405 [cytosol] → ATP [cytosol] + CoA [cytosol] + dihomo-gamma-linolenate [cytosol]

3072. (No6) (HMR_0405No6)
   0.000231481 prot_Q9ULC5 [extracellular] + pmet_HMR_0405 [cytosol] → ATP [cytosol] + CoA [cytosol] + dihomo-gamma-linolenate [cytosol]

3073. (No1) (HMR_0409No1)
   0.000231481 prot_O60488 [extracellular] + pmet_HMR_0409 [cytosol] → arachidonate [cytosol] + ATP [cytosol] + CoA [cytosol]

3074. (No1) (HMR_0958No1)
   arachidonate [cytosol] + O2 [cytosol] + 0.0347222 prot_P09917 [extracellular] → 5(S)-HPETE [cytosol]
   Genes: ALOX5

3075. (No1) (HMR_1029No1)
   arachidonate [cytosol] + O2 [cytosol] + 6.03865e-06 prot_P18054 [extracellular] → 12(S)-HPETE [cytosol]
   Genes: ALOX12

3076. (reversible) (No1) (HMR_1347_REVNo1)
   arachidonate [cytosol] + glycerol [cytosol] + 3.08642e-05 prot_Q7L5A8 [extracellular] → 2-arachidonoylglycerol [cytosol] + H2O [cytosol]
   Genes: FA2H

3077. (No1) (HMR_1347No1)
   2-arachidonoylglycerol [cytosol] + H2O [cytosol] + 3.08642e-05 prot_Q7L5A8 [extracellular] → arachidonate [cytosol] + glycerol [cytosol]
   Genes: FA2H

3078. (No2) (HMR_0409No2)
   0.000231481 prot_O95573 [extracellular] + pmet_HMR_0409 [cytosol] → arachidonate [cytosol] + ATP [cytosol] + CoA [cytosol]

3079. (No3) (HMR_0409No3)
   0.000231481 prot_O14975 [extracellular] + pmet_HMR_0409 [cytosol] → arachidonate [cytosol] + ATP [cytosol] + CoA [cytosol]

3080. (No4) (HMR_0409No4)
   0.000231481 prot_P33121 [extracellular] + pmet_HMR_0409 [cytosol] → arachidonate [cytosol] + ATP [cytosol] + CoA [cytosol]

3081. (No5) (HMR_0409No5)
   0.000231481 prot_Q9UKU0 [extracellular] + pmet_HMR_0409 [cytosol] → arachidonate [cytosol] + ATP [cytosol] + CoA [cytosol]

3082. (No6) (HMR_0409No6)
   0.000231481 prot_Q9ULC5 [extracellular] + pmet_HMR_0409 [cytosol] → arachidonate [cytosol] + ATP [cytosol] + CoA [cytosol]

3083. (No1) (HMR_0413No1)
   0.000231481 prot_O60488 [extracellular] + pmet_HMR_0413 [cytosol] → adrenic acid [cytosol] + ATP [cytosol] + CoA [cytosol]

3084. (No2) (HMR_0413No2)
   0.000231481 prot_O95573 [extracellular] + pmet_HMR_0413 [cytosol] → adrenic acid [cytosol] + ATP [cytosol] + CoA [cytosol]

3085. (No3) (HMR_0413No3)
   0.000231481 prot_O14975 [extracellular] + pmet_HMR_0413 [cytosol] → adrenic acid [cytosol] + ATP [cytosol] + CoA [cytosol]

3086. (No4) (HMR_0413No4)
   0.000231481 prot_P33121 [extracellular] + pmet_HMR_0413 [cytosol] → adrenic acid [cytosol] + ATP [cytosol] + CoA [cytosol]

3087. (No5) (HMR_0413No5)
   0.000231481 prot_Q9UKU0 [extracellular] + pmet_HMR_0413 [cytosol] → adrenic acid [cytosol] + ATP [cytosol] + CoA [cytosol]

3088. (No6) (HMR_0413No6)
   0.000231481 prot_Q9ULC5 [extracellular] + pmet_HMR_0413 [cytosol] → adrenic acid [cytosol] + ATP [cytosol] + CoA [cytosol]

3089. (No1) (HMR_0417No1)
   0.00957854 prot_O60488 [extracellular] + pmet_HMR_0417 [cytosol] → (9Z,12Z,15Z,18Z)-tetracosatetraenoyl-CoA [cytosol] + AMP [cytosol] + PPi [cytosol]

3090. (No2) (HMR_0417No2)
   0.00957854 prot_O95573 [extracellular] + pmet_HMR_0417 [cytosol] → (9Z,12Z,15Z,18Z)-tetracosatetraenoyl-CoA [cytosol] + AMP [cytosol] + PPi [cytosol]

3091. (No3) (HMR_0417No3)
   0.00957854 prot_O14975 [extracellular] + pmet_HMR_0417 [cytosol] → (9Z,12Z,15Z,18Z)-tetracosatetraenoyl-CoA [cytosol] + AMP [cytosol] + PPi [cytosol]

3092. (No4) (HMR_0417No4)
   0.00957854 prot_P33121 [extracellular] + pmet_HMR_0417 [cytosol] → (9Z,12Z,15Z,18Z)-tetracosatetraenoyl-CoA [cytosol] + AMP [cytosol] + PPi [cytosol]

3093. (No5) (HMR_0417No5)
   0.00957854 prot_Q9UKU0 [extracellular] + pmet_HMR_0417 [cytosol] → (9Z,12Z,15Z,18Z)-tetracosatetraenoyl-CoA [cytosol] + AMP [cytosol] + PPi [cytosol]

3094. (No6) (HMR_0417No6)
   0.00957854 prot_Q9ULC5 [extracellular] + pmet_HMR_0417 [cytosol] → (9Z,12Z,15Z,18Z)-tetracosatetraenoyl-CoA [cytosol] + AMP [cytosol] + PPi [cytosol]

3095. (No1) (HMR_0421No1)
   0.00957854 prot_O60488 [extracellular] + pmet_HMR_0421 [cytosol] → (6Z,9Z,12Z,15Z,18Z)-tetracosapentaenoyl-CoA [cytosol] + AMP [cytosol] + PPi [cytosol]

3096. (No2) (HMR_0421No2)
   0.00957854 prot_O95573 [extracellular] + pmet_HMR_0421 [cytosol] → (6Z,9Z,12Z,15Z,18Z)-tetracosapentaenoyl-CoA [cytosol] + AMP [cytosol] + PPi [cytosol]

3097. (No3) (HMR_0421No3)
   0.00957854 prot_O14975 [extracellular] + pmet_HMR_0421 [cytosol] → (6Z,9Z,12Z,15Z,18Z)-tetracosapentaenoyl-CoA [cytosol] + AMP [cytosol] + PPi [cytosol]

3098. (No4) (HMR_0421No4)
   0.00957854 prot_P33121 [extracellular] + pmet_HMR_0421 [cytosol] → (6Z,9Z,12Z,15Z,18Z)-tetracosapentaenoyl-CoA [cytosol] + AMP [cytosol] + PPi [cytosol]

3099. (No5) (HMR_0421No5)
   0.00957854 prot_Q9UKU0 [extracellular] + pmet_HMR_0421 [cytosol] → (6Z,9Z,12Z,15Z,18Z)-tetracosapentaenoyl-CoA [cytosol] + AMP [cytosol] + PPi [cytosol]

3100. (No6) (HMR_0421No6)
   0.00957854 prot_Q9ULC5 [extracellular] + pmet_HMR_0421 [cytosol] → (6Z,9Z,12Z,15Z,18Z)-tetracosapentaenoyl-CoA [cytosol] + AMP [cytosol] + PPi [cytosol]

3101. (No1) (HMR_0425No1)
   0.00957854 prot_O60488 [extracellular] + pmet_HMR_0425 [cytosol] → (4Z,7Z,10Z,13Z,16Z)-docosapentaenoyl-CoA [cytosol] + AMP [cytosol] + PPi [cytosol]

3102. (No2) (HMR_0425No2)
   0.00957854 prot_O95573 [extracellular] + pmet_HMR_0425 [cytosol] → (4Z,7Z,10Z,13Z,16Z)-docosapentaenoyl-CoA [cytosol] + AMP [cytosol] + PPi [cytosol]

3103. (No3) (HMR_0425No3)
   0.00957854 prot_O14975 [extracellular] + pmet_HMR_0425 [cytosol] → (4Z,7Z,10Z,13Z,16Z)-docosapentaenoyl-CoA [cytosol] + AMP [cytosol] + PPi [cytosol]

3104. (No4) (HMR_0425No4)
   0.00957854 prot_P33121 [extracellular] + pmet_HMR_0425 [cytosol] → (4Z,7Z,10Z,13Z,16Z)-docosapentaenoyl-CoA [cytosol] + AMP [cytosol] + PPi [cytosol]

3105. (No5) (HMR_0425No5)
   0.00957854 prot_Q9UKU0 [extracellular] + pmet_HMR_0425 [cytosol] → (4Z,7Z,10Z,13Z,16Z)-docosapentaenoyl-CoA [cytosol] + AMP [cytosol] + PPi [cytosol]

3106. (No6) (HMR_0425No6)
   0.00957854 prot_Q9ULC5 [extracellular] + pmet_HMR_0425 [cytosol] → (4Z,7Z,10Z,13Z,16Z)-docosapentaenoyl-CoA [cytosol] + AMP [cytosol] + PPi [cytosol]

3107. (No1) (HMR_0429No1)
   0.00957854 prot_O60488 [extracellular] + pmet_HMR_0429 [cytosol] → (11Z,14Z)-eicosadienoyl-CoA [cytosol] + AMP [cytosol] + PPi [cytosol]

3108. (No2) (HMR_0429No2)
   0.00957854 prot_O95573 [extracellular] + pmet_HMR_0429 [cytosol] → (11Z,14Z)-eicosadienoyl-CoA [cytosol] + AMP [cytosol] + PPi [cytosol]

3109. (No3) (HMR_0429No3)
   0.00957854 prot_O14975 [extracellular] + pmet_HMR_0429 [cytosol] → (11Z,14Z)-eicosadienoyl-CoA [cytosol] + AMP [cytosol] + PPi [cytosol]

3110. (No4) (HMR_0429No4)
   0.00957854 prot_P33121 [extracellular] + pmet_HMR_0429 [cytosol] → (11Z,14Z)-eicosadienoyl-CoA [cytosol] + AMP [cytosol] + PPi [cytosol]

3111. (No5) (HMR_0429No5)
   0.00957854 prot_Q9UKU0 [extracellular] + pmet_HMR_0429 [cytosol] → (11Z,14Z)-eicosadienoyl-CoA [cytosol] + AMP [cytosol] + PPi [cytosol]

3112. (No6) (HMR_0429No6)
   0.00957854 prot_Q9ULC5 [extracellular] + pmet_HMR_0429 [cytosol] → (11Z,14Z)-eicosadienoyl-CoA [cytosol] + AMP [cytosol] + PPi [cytosol]

3113. (No1) (HMR_0433No1)
   0.00957854 prot_O60488 [extracellular] + pmet_HMR_0433 [cytosol] → (13Z,16Z)-docosadienoyl-CoA [cytosol] + AMP [cytosol] + PPi [cytosol]

3114. (No2) (HMR_0433No2)
   0.00957854 prot_O95573 [extracellular] + pmet_HMR_0433 [cytosol] → (13Z,16Z)-docosadienoyl-CoA [cytosol] + AMP [cytosol] + PPi [cytosol]

3115. (No3) (HMR_0433No3)
   0.00957854 prot_O14975 [extracellular] + pmet_HMR_0433 [cytosol] → (13Z,16Z)-docosadienoyl-CoA [cytosol] + AMP [cytosol] + PPi [cytosol]

3116. (No4) (HMR_0433No4)
   0.00957854 prot_P33121 [extracellular] + pmet_HMR_0433 [cytosol] → (13Z,16Z)-docosadienoyl-CoA [cytosol] + AMP [cytosol] + PPi [cytosol]

3117. (No5) (HMR_0433No5)
   0.00957854 prot_Q9UKU0 [extracellular] + pmet_HMR_0433 [cytosol] → (13Z,16Z)-docosadienoyl-CoA [cytosol] + AMP [cytosol] + PPi [cytosol]

3118. (No6) (HMR_0433No6)
   0.00957854 prot_Q9ULC5 [extracellular] + pmet_HMR_0433 [cytosol] → (13Z,16Z)-docosadienoyl-CoA [cytosol] + AMP [cytosol] + PPi [cytosol]

3119. (No1) (HMR_0437No1)
   0.000231481 prot_O60488 [extracellular] + pmet_HMR_0437 [cytosol] → 10,13,16-docosatriynoic acid [cytosol] + ATP [cytosol] + CoA [cytosol]

3120. (No2) (HMR_0437No2)
   0.000231481 prot_O95573 [extracellular] + pmet_HMR_0437 [cytosol] → 10,13,16-docosatriynoic acid [cytosol] + ATP [cytosol] + CoA [cytosol]

3121. (No3) (HMR_0437No3)
   0.000231481 prot_O14975 [extracellular] + pmet_HMR_0437 [cytosol] → 10,13,16-docosatriynoic acid [cytosol] + ATP [cytosol] + CoA [cytosol]

3122. (No4) (HMR_0437No4)
   0.000231481 prot_P33121 [extracellular] + pmet_HMR_0437 [cytosol] → 10,13,16-docosatriynoic acid [cytosol] + ATP [cytosol] + CoA [cytosol]

3123. (No5) (HMR_0437No5)
   0.000231481 prot_Q9UKU0 [extracellular] + pmet_HMR_0437 [cytosol] → 10,13,16-docosatriynoic acid [cytosol] + ATP [cytosol] + CoA [cytosol]

3124. (No6) (HMR_0437No6)
   0.000231481 prot_Q9ULC5 [extracellular] + pmet_HMR_0437 [cytosol] → 10,13,16-docosatriynoic acid [cytosol] + ATP [cytosol] + CoA [cytosol]

3125. (No1) (HMR_2942No1)
   0.000231481 prot_O60488 [extracellular] + pmet_HMR_2942 [endoplasmic reticulum] → ATP [endoplasmic reticulum] + CoA [endoplasmic reticulum] + lauric acid [endoplasmic reticulum]

3126. (No2) (HMR_2942No2)
   0.000231481 prot_O95573 [extracellular] + pmet_HMR_2942 [endoplasmic reticulum] → ATP [endoplasmic reticulum] + CoA [endoplasmic reticulum] + lauric acid [endoplasmic reticulum]

3127. (No3) (HMR_2942No3)
   0.000231481 prot_O14975 [extracellular] + pmet_HMR_2942 [endoplasmic reticulum] → ATP [endoplasmic reticulum] + CoA [endoplasmic reticulum] + lauric acid [endoplasmic reticulum]

3128. (No4) (HMR_2942No4)
   0.000231481 prot_P33121 [extracellular] + pmet_HMR_2942 [endoplasmic reticulum] → ATP [endoplasmic reticulum] + CoA [endoplasmic reticulum] + lauric acid [endoplasmic reticulum]

3129. (No5) (HMR_2942No5)
   0.000231481 prot_Q9UKU0 [extracellular] + pmet_HMR_2942 [endoplasmic reticulum] → ATP [endoplasmic reticulum] + CoA [endoplasmic reticulum] + lauric acid [endoplasmic reticulum]

3130. (No6) (HMR_2942No6)
   0.000231481 prot_Q9ULC5 [extracellular] + pmet_HMR_2942 [endoplasmic reticulum] → ATP [endoplasmic reticulum] + CoA [endoplasmic reticulum] + lauric acid [endoplasmic reticulum]

3131. (No1) (HMR_2943No1)
   0.000231481 prot_O60488 [extracellular] + pmet_HMR_2943 [endoplasmic reticulum] → ATP [endoplasmic reticulum] + CoA [endoplasmic reticulum] + tridecylic acid [endoplasmic reticulum]

3132. (No2) (HMR_2943No2)
   0.000231481 prot_O95573 [extracellular] + pmet_HMR_2943 [endoplasmic reticulum] → ATP [endoplasmic reticulum] + CoA [endoplasmic reticulum] + tridecylic acid [endoplasmic reticulum]

3133. (No3) (HMR_2943No3)
   0.000231481 prot_O14975 [extracellular] + pmet_HMR_2943 [endoplasmic reticulum] → ATP [endoplasmic reticulum] + CoA [endoplasmic reticulum] + tridecylic acid [endoplasmic reticulum]

3134. (No4) (HMR_2943No4)
   0.000231481 prot_P33121 [extracellular] + pmet_HMR_2943 [endoplasmic reticulum] → ATP [endoplasmic reticulum] + CoA [endoplasmic reticulum] + tridecylic acid [endoplasmic reticulum]

3135. (No5) (HMR_2943No5)
   0.000231481 prot_Q9UKU0 [extracellular] + pmet_HMR_2943 [endoplasmic reticulum] → ATP [endoplasmic reticulum] + CoA [endoplasmic reticulum] + tridecylic acid [endoplasmic reticulum]

3136. (No6) (HMR_2943No6)
   0.000231481 prot_Q9ULC5 [extracellular] + pmet_HMR_2943 [endoplasmic reticulum] → ATP [endoplasmic reticulum] + CoA [endoplasmic reticulum] + tridecylic acid [endoplasmic reticulum]

3137. (No1) (HMR_2944No1)
   0.000231481 prot_O60488 [extracellular] + pmet_HMR_2944 [endoplasmic reticulum] → ATP [endoplasmic reticulum] + CoA [endoplasmic reticulum] + myristic acid [endoplasmic reticulum]

3138. (No2) (HMR_2944No2)
   0.000231481 prot_O95573 [extracellular] + pmet_HMR_2944 [endoplasmic reticulum] → ATP [endoplasmic reticulum] + CoA [endoplasmic reticulum] + myristic acid [endoplasmic reticulum]

3139. (No3) (HMR_2944No3)
   0.000231481 prot_O14975 [extracellular] + pmet_HMR_2944 [endoplasmic reticulum] → ATP [endoplasmic reticulum] + CoA [endoplasmic reticulum] + myristic acid [endoplasmic reticulum]

3140. (No4) (HMR_2944No4)
   0.000231481 prot_P33121 [extracellular] + pmet_HMR_2944 [endoplasmic reticulum] → ATP [endoplasmic reticulum] + CoA [endoplasmic reticulum] + myristic acid [endoplasmic reticulum]

3141. (No5) (HMR_2944No5)
   0.000231481 prot_Q9UKU0 [extracellular] + pmet_HMR_2944 [endoplasmic reticulum] → ATP [endoplasmic reticulum] + CoA [endoplasmic reticulum] + myristic acid [endoplasmic reticulum]

3142. (No6) (HMR_2944No6)
   0.000231481 prot_Q9ULC5 [extracellular] + pmet_HMR_2944 [endoplasmic reticulum] → ATP [endoplasmic reticulum] + CoA [endoplasmic reticulum] + myristic acid [endoplasmic reticulum]

3143. (No1) (HMR_2945No1)
   0.000231481 prot_O60488 [extracellular] + pmet_HMR_2945 [endoplasmic reticulum] → ATP [endoplasmic reticulum] + CoA [endoplasmic reticulum] + physeteric acid [endoplasmic reticulum]

3144. (No2) (HMR_2945No2)
   0.000231481 prot_O95573 [extracellular] + pmet_HMR_2945 [endoplasmic reticulum] → ATP [endoplasmic reticulum] + CoA [endoplasmic reticulum] + physeteric acid [endoplasmic reticulum]

3145. (No3) (HMR_2945No3)
   0.000231481 prot_O14975 [extracellular] + pmet_HMR_2945 [endoplasmic reticulum] → ATP [endoplasmic reticulum] + CoA [endoplasmic reticulum] + physeteric acid [endoplasmic reticulum]

3146. (No4) (HMR_2945No4)
   0.000231481 prot_P33121 [extracellular] + pmet_HMR_2945 [endoplasmic reticulum] → ATP [endoplasmic reticulum] + CoA [endoplasmic reticulum] + physeteric acid [endoplasmic reticulum]

3147. (No5) (HMR_2945No5)
   0.000231481 prot_Q9UKU0 [extracellular] + pmet_HMR_2945 [endoplasmic reticulum] → ATP [endoplasmic reticulum] + CoA [endoplasmic reticulum] + physeteric acid [endoplasmic reticulum]

3148. (No6) (HMR_2945No6)
   0.000231481 prot_Q9ULC5 [extracellular] + pmet_HMR_2945 [endoplasmic reticulum] → ATP [endoplasmic reticulum] + CoA [endoplasmic reticulum] + physeteric acid [endoplasmic reticulum]

3149. (No1) (HMR_2946No1)
   0.00957854 prot_O60488 [extracellular] + pmet_HMR_2946 [endoplasmic reticulum] → (9E)-tetradecenoyl-CoA [endoplasmic reticulum] + AMP [endoplasmic reticulum] + PPi [endoplasmic reticulum]

3150. (No1) (HMR_2794No1)
   (9E)-tetradecenoyl-CoA [endoplasmic reticulum] + L-carnitine [endoplasmic reticulum] + 7.21501e-06 prot_P43155 [extracellular] → CoA [endoplasmic reticulum] + tetradecenoylcarnitine(5) [endoplasmic reticulum]
   Genes: CRAT

3151. (reversible) (No1) (HMR_2794_REVNo1)
   CoA [endoplasmic reticulum] + tetradecenoylcarnitine(5) [endoplasmic reticulum] + 7.21501e-06 prot_P43155 [extracellular] → (9E)-tetradecenoyl-CoA [endoplasmic reticulum] + L-carnitine [endoplasmic reticulum]
   Genes: CRAT

3152. (No1) (HMR_2796No1)
   (7Z)-tetradecenoyl-CoA [endoplasmic reticulum] + L-carnitine [endoplasmic reticulum] + 7.21501e-06 prot_P43155 [extracellular] → CoA [endoplasmic reticulum] + tetradecenoylcarnitine(7) [endoplasmic reticulum]
   Genes: CRAT

3153. (reversible) (No1) (HMR_2796_REVNo1)
   CoA [endoplasmic reticulum] + tetradecenoylcarnitine(7) [endoplasmic reticulum] + 7.21501e-06 prot_P43155 [extracellular] → (7Z)-tetradecenoyl-CoA [endoplasmic reticulum] + L-carnitine [endoplasmic reticulum]
   Genes: CRAT

3154. (No1) (HMR_2798No1)
   5-tetradecenoyl-CoA [endoplasmic reticulum] + L-carnitine [endoplasmic reticulum] + 7.21501e-06 prot_P43155 [extracellular] → CoA [endoplasmic reticulum] + tetradecenoylcarnitine(9) [endoplasmic reticulum]
   Genes: CRAT

3155. (reversible) (No1) (HMR_2798_REVNo1)
   CoA [endoplasmic reticulum] + tetradecenoylcarnitine(9) [endoplasmic reticulum] + 7.21501e-06 prot_P43155 [extracellular] → 5-tetradecenoyl-CoA [endoplasmic reticulum] + L-carnitine [endoplasmic reticulum]
   Genes: CRAT

3156. (No1) (HMR_2806No1)
   7-hexadecenoyl-CoA [endoplasmic reticulum] + L-carnitine [endoplasmic reticulum] + 7.21501e-06 prot_P43155 [extracellular] → CoA [endoplasmic reticulum] + hexadecenoylcarnitine(9) [endoplasmic reticulum]
   Genes: CRAT

3157. (reversible) (No1) (HMR_2806_REVNo1)
   CoA [endoplasmic reticulum] + hexadecenoylcarnitine(9) [endoplasmic reticulum] + 7.21501e-06 prot_P43155 [extracellular] → 7-hexadecenoyl-CoA [endoplasmic reticulum] + L-carnitine [endoplasmic reticulum]
   Genes: CRAT

3158. (No1) (HMR_2814No1)
   (10Z)-heptadecenoyl-CoA [endoplasmic reticulum] + L-carnitine [endoplasmic reticulum] + 7.21501e-06 prot_P43155 [extracellular] → CoA [endoplasmic reticulum] + heptadecenoylcarnitine(7) [endoplasmic reticulum]
   Genes: CRAT

3159. (reversible) (No1) (HMR_2814_REVNo1)
   CoA [endoplasmic reticulum] + heptadecenoylcarnitine(7) [endoplasmic reticulum] + 7.21501e-06 prot_P43155 [extracellular] → (10Z)-heptadecenoyl-CoA [endoplasmic reticulum] + L-carnitine [endoplasmic reticulum]
   Genes: CRAT

3160. (No1) (HMR_2816No1)
   9-heptadecenoyl-CoA [endoplasmic reticulum] + L-carnitine [endoplasmic reticulum] + 7.21501e-06 prot_P43155 [extracellular] → CoA [endoplasmic reticulum] + heptadecenoylcarnitine(8) [endoplasmic reticulum]
   Genes: CRAT

3161. (reversible) (No1) (HMR_2816_REVNo1)
   CoA [endoplasmic reticulum] + heptadecenoylcarnitine(8) [endoplasmic reticulum] + 7.21501e-06 prot_P43155 [extracellular] → 9-heptadecenoyl-CoA [endoplasmic reticulum] + L-carnitine [endoplasmic reticulum]
   Genes: CRAT

3162. (No1) (HMR_2822No1)
   (13Z)-octadecenoyl-CoA [endoplasmic reticulum] + L-carnitine [endoplasmic reticulum] + 7.21501e-06 prot_P43155 [extracellular] → CoA [endoplasmic reticulum] + octadecenoylcarnitine(5) [endoplasmic reticulum]
   Genes: CRAT

3163. (reversible) (No1) (HMR_2822_REVNo1)
   CoA [endoplasmic reticulum] + octadecenoylcarnitine(5) [endoplasmic reticulum] + 7.21501e-06 prot_P43155 [extracellular] → (13Z)-octadecenoyl-CoA [endoplasmic reticulum] + L-carnitine [endoplasmic reticulum]
   Genes: CRAT

3164. (No1) (HMR_2832No1)
   (7Z)-octadecenoyl-CoA [endoplasmic reticulum] + L-carnitine [endoplasmic reticulum] + 7.21501e-06 prot_P43155 [extracellular] → CoA [endoplasmic reticulum] + octadecenoylcarnitine(11) [endoplasmic reticulum]
   Genes: CRAT

3165. (reversible) (No1) (HMR_2832_REVNo1)
   CoA [endoplasmic reticulum] + octadecenoylcarnitine(11) [endoplasmic reticulum] + 7.21501e-06 prot_P43155 [extracellular] → (7Z)-octadecenoyl-CoA [endoplasmic reticulum] + L-carnitine [endoplasmic reticulum]
   Genes: CRAT

3166. (No1) (HMR_2840No1)
   (11Z)-eicosenoyl-CoA [endoplasmic reticulum] + L-carnitine [endoplasmic reticulum] + 7.21501e-06 prot_P43155 [extracellular] → CoA [endoplasmic reticulum] + eicosenoylcarnitine(9) [endoplasmic reticulum]
   Genes: CRAT

3167. (reversible) (No1) (HMR_2840_REVNo1)
   CoA [endoplasmic reticulum] + eicosenoylcarnitine(9) [endoplasmic reticulum] + 7.21501e-06 prot_P43155 [extracellular] → (11Z)-eicosenoyl-CoA [endoplasmic reticulum] + L-carnitine [endoplasmic reticulum]
   Genes: CRAT

3168. (No1) (HMR_2842No1)
   9-eicosenoyl-CoA [endoplasmic reticulum] + L-carnitine [endoplasmic reticulum] + 7.21501e-06 prot_P43155 [extracellular] → CoA [endoplasmic reticulum] + eicosenoylcarnitine(11) [endoplasmic reticulum]
   Genes: CRAT

3169. (reversible) (No1) (HMR_2842_REVNo1)
   CoA [endoplasmic reticulum] + eicosenoylcarnitine(11) [endoplasmic reticulum] + 7.21501e-06 prot_P43155 [extracellular] → 9-eicosenoyl-CoA [endoplasmic reticulum] + L-carnitine [endoplasmic reticulum]
   Genes: CRAT

3170. (No1) (HMR_2844No1)
   (13Z)-eicosenoyl-CoA [endoplasmic reticulum] + L-carnitine [endoplasmic reticulum] + 7.21501e-06 prot_P43155 [extracellular] → CoA [endoplasmic reticulum] + eicosenoylcarnitine(7) [endoplasmic reticulum]
   Genes: CRAT

3171. (reversible) (No1) (HMR_2844_REVNo1)
   CoA [endoplasmic reticulum] + eicosenoylcarnitine(7) [endoplasmic reticulum] + 7.21501e-06 prot_P43155 [extracellular] → (13Z)-eicosenoyl-CoA [endoplasmic reticulum] + L-carnitine [endoplasmic reticulum]
   Genes: CRAT

3172. (No1) (HMR_2846No1)
   (8Z,11Z)-eicosadienoyl-CoA [endoplasmic reticulum] + L-carnitine [endoplasmic reticulum] + 7.21501e-06 prot_P43155 [extracellular] → (8Z,11Z)-eicosadienoylcarnitine [endoplasmic reticulum] + CoA [endoplasmic reticulum]
   Genes: CRAT

3173. (reversible) (No1) (HMR_2846_REVNo1)
   (8Z,11Z)-eicosadienoylcarnitine [endoplasmic reticulum] + CoA [endoplasmic reticulum] + 7.21501e-06 prot_P43155 [extracellular] → (8Z,11Z)-eicosadienoyl-CoA [endoplasmic reticulum] + L-carnitine [endoplasmic reticulum]
   Genes: CRAT

3174. (No1) (HMR_2848No1)
   (5Z,8Z,11Z)-eicosatrienoyl-CoA [endoplasmic reticulum] + L-carnitine [endoplasmic reticulum] + 7.21501e-06 prot_P43155 [extracellular] → (5Z,8Z,11Z)-eicosatrienoylcarnitine [endoplasmic reticulum] + CoA [endoplasmic reticulum]
   Genes: CRAT

3175. (reversible) (No1) (HMR_2848_REVNo1)
   (5Z,8Z,11Z)-eicosatrienoylcarnitine [endoplasmic reticulum] + CoA [endoplasmic reticulum] + 7.21501e-06 prot_P43155 [extracellular] → (5Z,8Z,11Z)-eicosatrienoyl-CoA [endoplasmic reticulum] + L-carnitine [endoplasmic reticulum]
   Genes: CRAT

3176. (No1) (HMR_2854No1)
   (13Z)-docosenoyl-CoA [endoplasmic reticulum] + L-carnitine [endoplasmic reticulum] + 7.21501e-06 prot_P43155 [extracellular] → CoA [endoplasmic reticulum] + docosenoylcarnitine [endoplasmic reticulum]
   Genes: CRAT

3177. (reversible) (No1) (HMR_2854_REVNo1)
   CoA [endoplasmic reticulum] + docosenoylcarnitine [endoplasmic reticulum] + 7.21501e-06 prot_P43155 [extracellular] → (13Z)-docosenoyl-CoA [endoplasmic reticulum] + L-carnitine [endoplasmic reticulum]
   Genes: CRAT

3178. (No1) (HMR_2856No1)
   (11Z)-docosenoyl-CoA [endoplasmic reticulum] + L-carnitine [endoplasmic reticulum] + 7.21501e-06 prot_P43155 [extracellular] → CoA [endoplasmic reticulum] + docosenoylcarnitine(11) [endoplasmic reticulum]
   Genes: CRAT

3179. (reversible) (No1) (HMR_2856_REVNo1)
   CoA [endoplasmic reticulum] + docosenoylcarnitine(11) [endoplasmic reticulum] + 7.21501e-06 prot_P43155 [extracellular] → (11Z)-docosenoyl-CoA [endoplasmic reticulum] + L-carnitine [endoplasmic reticulum]
   Genes: CRAT

3180. (No1) (HMR_2862No1)
   (6Z,9Z,12Z,15Z)-octadecatetraenoyl-CoA [endoplasmic reticulum] + L-carnitine [endoplasmic reticulum] + 7.21501e-06 prot_P43155 [extracellular] → (6Z,9Z,12Z,15Z)-octadecatetraenoylcarnitine [endoplasmic reticulum] + CoA [endoplasmic reticulum]
   Genes: CRAT

3181. (reversible) (No1) (HMR_2862_REVNo1)
   (6Z,9Z,12Z,15Z)-octadecatetraenoylcarnitine [endoplasmic reticulum] + CoA [endoplasmic reticulum] + 7.21501e-06 prot_P43155 [extracellular] → (6Z,9Z,12Z,15Z)-octadecatetraenoyl-CoA [endoplasmic reticulum] + L-carnitine [endoplasmic reticulum]
   Genes: CRAT

3182. (No1) (HMR_2864No1)
   (8Z,11Z,14Z,17Z)-eicosatetraenoyl-CoA [endoplasmic reticulum] + L-carnitine [endoplasmic reticulum] + 7.21501e-06 prot_P43155 [extracellular] → (8Z,11Z,14Z,17Z)-eicosatetraenoylcarnitine [endoplasmic reticulum] + CoA [endoplasmic reticulum]
   Genes: CRAT

3183. (reversible) (No1) (HMR_2864_REVNo1)
   (8Z,11Z,14Z,17Z)-eicosatetraenoylcarnitine [endoplasmic reticulum] + CoA [endoplasmic reticulum] + 7.21501e-06 prot_P43155 [extracellular] → (8Z,11Z,14Z,17Z)-eicosatetraenoyl-CoA [endoplasmic reticulum] + L-carnitine [endoplasmic reticulum]
   Genes: CRAT

3184. (No1) (HMR_2866No1)
   (5Z,8Z,11Z,14Z,17Z)-eicosapentaenoyl-CoA [endoplasmic reticulum] + L-carnitine [endoplasmic reticulum] + 7.21501e-06 prot_P43155 [extracellular] → (5Z,8Z,11Z,14Z,17Z)-eicosapentaenoylcarnitine [endoplasmic reticulum] + CoA [endoplasmic reticulum]
   Genes: CRAT

3185. (reversible) (No1) (HMR_2866_REVNo1)
   (5Z,8Z,11Z,14Z,17Z)-eicosapentaenoylcarnitine [endoplasmic reticulum] + CoA [endoplasmic reticulum] + 7.21501e-06 prot_P43155 [extracellular] → (5Z,8Z,11Z,14Z,17Z)-eicosapentaenoyl-CoA [endoplasmic reticulum] + L-carnitine [endoplasmic reticulum]
   Genes: CRAT

3186. (No1) (HMR_2868No1)
   (7Z,10Z,13Z,16Z,19Z)-docosapentaenoyl-CoA [endoplasmic reticulum] + L-carnitine [endoplasmic reticulum] + 7.21501e-06 prot_P43155 [extracellular] → (7Z,10Z,13Z,16Z,19Z)-docosapentaenoylcarnitine [endoplasmic reticulum] + CoA [endoplasmic reticulum]
   Genes: CRAT

3187. (reversible) (No1) (HMR_2868_REVNo1)
   (7Z,10Z,13Z,16Z,19Z)-docosapentaenoylcarnitine [endoplasmic reticulum] + CoA [endoplasmic reticulum] + 7.21501e-06 prot_P43155 [extracellular] → (7Z,10Z,13Z,16Z,19Z)-docosapentaenoyl-CoA [endoplasmic reticulum] + L-carnitine [endoplasmic reticulum]
   Genes: CRAT

3188. (No1) (HMR_2870No1)
   (4Z,7Z,10Z,13Z,16Z,19Z)-docosahexaenoyl-CoA [endoplasmic reticulum] + L-carnitine [endoplasmic reticulum] + 7.21501e-06 prot_P43155 [extracellular] → CoA [endoplasmic reticulum] + docosahexaenoylcarnitine [endoplasmic reticulum]
   Genes: CRAT

3189. (reversible) (No1) (HMR_2870_REVNo1)
   CoA [endoplasmic reticulum] + docosahexaenoylcarnitine [endoplasmic reticulum] + 7.21501e-06 prot_P43155 [extracellular] → (4Z,7Z,10Z,13Z,16Z,19Z)-docosahexaenoyl-CoA [endoplasmic reticulum] + L-carnitine [endoplasmic reticulum]
   Genes: CRAT

3190. (No1) (HMR_2872No1)
   (11Z,14Z,17Z)-eicosatrienoyl-CoA [endoplasmic reticulum] + L-carnitine [endoplasmic reticulum] + 7.21501e-06 prot_P43155 [extracellular] → (11Z,14Z,17Z)-eicosatrienoylcarnitine [endoplasmic reticulum] + CoA [endoplasmic reticulum]
   Genes: CRAT

3191. (reversible) (No1) (HMR_2872_REVNo1)
   (11Z,14Z,17Z)-eicosatrienoylcarnitine [endoplasmic reticulum] + CoA [endoplasmic reticulum] + 7.21501e-06 prot_P43155 [extracellular] → (11Z,14Z,17Z)-eicosatrienoyl-CoA [endoplasmic reticulum] + L-carnitine [endoplasmic reticulum]
   Genes: CRAT

3192. (No1) (HMR_2874No1)
   13,16,19-docosatrienoyl-CoA [endoplasmic reticulum] + L-carnitine [endoplasmic reticulum] + 7.21501e-06 prot_P43155 [extracellular] → 13,16,19-docosatrienoylcarnitine [endoplasmic reticulum] + CoA [endoplasmic reticulum]
   Genes: CRAT

3193. (reversible) (No1) (HMR_2874_REVNo1)
   13,16,19-docosatrienoylcarnitine [endoplasmic reticulum] + CoA [endoplasmic reticulum] + 7.21501e-06 prot_P43155 [extracellular] → 13,16,19-docosatrienoyl-CoA [endoplasmic reticulum] + L-carnitine [endoplasmic reticulum]
   Genes: CRAT

3194. (No1) (HMR_2876No1)
   10,13,16,19-docosatetraenoyl-CoA [endoplasmic reticulum] + L-carnitine [endoplasmic reticulum] + 7.21501e-06 prot_P43155 [extracellular] → 10,13,16,19-docosatetraenoylcarnitine [endoplasmic reticulum] + CoA [endoplasmic reticulum]
   Genes: CRAT

3195. (reversible) (No1) (HMR_2876_REVNo1)
   10,13,16,19-docosatetraenoylcarnitine [endoplasmic reticulum] + CoA [endoplasmic reticulum] + 7.21501e-06 prot_P43155 [extracellular] → 10,13,16,19-docosatetraenoyl-CoA [endoplasmic reticulum] + L-carnitine [endoplasmic reticulum]
   Genes: CRAT